One subsystem of Model Exported from COBRA Toolbox (hongzhonglu/yeast_GEM_multi_omics_analysis), a genome-scale metabolic model of Saccharomyces cerevisiae S288C: 13 reactions and 15 genes.

1. 5'-nucleotidase (CMP)
   CMP + H2O → cytidine + phosphate  (cytoplasm)
   Genes: PHM8 or SDT1

2. 5'-nucleotidase (UMP)
   H2O + UMP → phosphate + uridine  (cytoplasm)
   Genes: PHM8 or SDT1

3. NAD kinase
   ATP + NAD → ADP + H+ + NADP(+)  (cytoplasm)
   Genes: YEF1 or UTR1

4. NAD kinase
   ATP + NAD → ADP + H+ + NADP(+)  (cytoplasm)
   Genes: YEF1 or UTR1 or POS5

5. NAD nucleosidase nuclear
   H2O + NAD → ADP-ribose + H+ + nicotinamide  (cytoplasm)
   Genes: SIR2 or HST4 or HST1 or HST3 or HST2

6. NAD synthase
   ATP + deamido-NAD(+) + H2O + L-glutamine ⇌ AMP + diphosphate + H+ + L-glutamate + NAD  (cytoplasm)
   Genes: QNS1

7. NADH kinase
   ATP + NADH → ADP + H+ + NADPH  (cytoplasm)
   Genes: YEF1 or UTR1

8. NADH kinase mitochondrial
   ATP + NADH → ADP + H+ + NADPH  (cytoplasm)
   Genes: YEF1 or UTR1 or POS5

9. nicotinamidase
   H2O + nicotinamide → ammonium + nicotinate  (cytoplasm)
   Genes: PNC1

10. nicotinamide-nucleotide adenylyltransferase
   ATP + H+ + NMN → diphosphate + NAD  (cytoplasm)
   Genes: NMA2 or NMA1

11. nicotinate-nucleotide diphosphorylase (carboxylating)
   2 H+ + PRPP + quinolinate → CO2 + diphosphate + nicotinic acid D-ribonucleotide  (cytoplasm)
   Genes: BNA6

12. nicotinate-nucleotide adenylyltransferase
   ATP + H+ + nicotinic acid D-ribonucleotide → deamido-NAD(+) + diphosphate  (cytoplasm)
   Genes: NMA2 or NMA1

13. NAD synthase
   ATP + deamido-NAD(+) + H2O + L-glutamine → AMP + diphosphate + H+ + L-glutamate + NAD  (cytoplasm)
   Genes: QNS1

Subsystem: Nicotinate and nicotinamide metabolism